L-phenylalanine degradation VI (Stickland reaction) in Turicimonas muris
Subsystem of YL45 (AGStecher/OMM12-Resource), a genome-scale metabolic model of Turicimonas muris. It holds 3 reactions and 1 gene.

1. L-Tryptophan:2-oxoglutarate aminotransferase, EC 2.6.1.1, 2.6.1.57, 2.6.1.27
   2-Oxoglutarate + L-Tryptophan <=> L-Glutamate + Indolepyruvate  (cytosol)
   Genes: QQQ96120_1

2. L-Phenylalanine:2-oxoglutarate aminotransferase, EC 2.6.1.57
   2-Oxoglutarate + L-Phenylalanine <=> L-Glutamate + Phenylpyruvate  (cytosol)
   Genes: QQQ96120_1

3. 5-Hydroxy-L-tryptophan:2-oxoglutarate aminotransferase, EC 2.6.1.1, 2.6.1.57, 2.6.1.27
   2-Oxoglutarate + 5-Hydroxy-L-tryptophan <=> L-Glutamate + 5-Hydroxyindolepyruvate  (cytosol)
   Genes: QQQ96120_1